L-lactaldehyde degradation (anaerobic) in an organism or community that the file does not name
Subsystem of L_lactis_NZ9000 (DriesClose/Validation-PaRMMoSaHN), a genome-scale metabolic model of an organism or community that the file does not name. It holds 4 reactions and 1 gene.

reaction | equation | compartment | EC | gene rule | PMID
1,2-Ethanediol:NAD+ oxidoreductase | NAD + 1,2-Ethanediol <-> H+ + NADH + Glycolaldehyde | cytosol | 1.1.1.77 | KDHFCO_12640 | -
Propane-1,2-diol:NAD+ oxidoreductase | NAD + 1,2-Propanediol <-> H+ + NADH + L-Lactaldehyde | cytosol | 1.1.1.77 | KDHFCO_12640 | -
(S)-Propane-1,2-diol:NAD+ oxidoreductase | NAD + (2S)-propane-1,2-diol <-> H+ + NADH + L-Lactaldehyde | cytosol | 1.1.1.77 | KDHFCO_12640 | -
(R)-Propane-1,2-diol:NAD+ oxidoreductase | NAD + (R)-1,2-Propanediol <-> H+ + NADH + D-Lactaldehyde | cytosol | 1.1.1.77 | KDHFCO_12640 | -